The Consensus Genome-Scale Metabolic Model of Yeast (hongzhonglu/digital_cell_course), a genome-scale metabolic model of Saccharomyces cerevisiae S288C: subsystems with one or two reactions

Biotin metabolism
- H+ + L-alanine + pimeloyl-CoA → 8-amino-7-oxononanoate + carbon dioxide + coenzyme A in the cytoplasm. 8-amino-7-oxononanoate synthase, no gene assigned. PMID 16269718. model.S(601,77) curated (PR #222)
- dethiobiotin + polysulphur ⇌ biotin + 2 H+ in the cytoplasm. biotin synthase (EC 2.8.1.6), encoded by BIO2.

Fatty acid degradation
- 2 acetyl-CoA ⇌ acetoacetyl-CoA + coenzyme A in the mitochondrion. acetyl-CoA C-acetyltransferase (EC 2.3.1.9), encoded by ERG10.

Glycosylphosphatidylinositol (gpi)-anchor biosynthesis
- 6-(alpha-D-glucosaminyl)-1-phosphatidyl-1D-myo-inositol + palmitoyl-CoA ⇌ 6-(alpha-D-glucosaminyl)-O-acyl-1-phosphatidyl-1D-myo-inositol + coenzyme A in the endoplasmic reticulum. acylation of GPI inositol at 2 position, GPI-anchor assembly, step 3 (EC 2.3.-.-), encoded by GWT1. PMID 12714589.
- 6-O-{alpha-D-mannosyl-(1->2)-alpha-D-mannosyl-(1->6)-2-O-[(2-aminoethyl)phosphoryl]-alpha-D-mannosyl-(1->4)-alpha-D-glucosaminyl}-O-acyl-1-phosphatidyl-1D-myo-inositol + phosphatidylethanolamine backbone ⇌ 6-[6-(2-aminoethylphosphoryl)-alpha-mannosyl-(1->6)-2-(2-aminoethylphosphoryl)-alpha-mannosyl-(1->6)-alpha-2-(2-aminoethylphosphoryl)mannosyl-(1->4)-alpha-glucosaminyl]-O-acyl-1-phosphatidyl-1D-myo-inositol + diglyceride backbone in the endoplasmic reticulum. GPI-anchor assembly, step 9 (EC 2.-.-.-), encoded by GPI11 or GPI13. PMID 10793139.

Carnitine metabolism
- (R)-carnitine + acetyl-CoA → coenzyme A + O-acetylcarnitine in the cytoplasm. carnitine O-acetyltransferase (EC 2.3.1.7), encoded by YAT1 or YAT2. PMID 11329169.

Transport [e, ce]
- zymosterol [extracellular] ⇌ zymosterol [cell envelope]. zymosterol transport, encoded by PDR11 or AUS1. PMID 12077145.

Propanoate metabolism
- dihydroxyacetone phosphate → methylglyoxal + phosphate in the cytoplasm. methylglyoxal synthase, no gene assigned.

Superoxide metabolism
- 2 H+ + 2 superoxide → hydrogen peroxide + oxygen in the mitochondrion. superoxide:superoxide oxidoreductase (EC 1.15.1.1), encoded by SOD2. added after new annotation (PR #142) | rxnDirection curated (PR #227)
- 2 H+ + 2 superoxide → hydrogen peroxide + oxygen in the cytoplasm. superoxide:superoxide oxidoreductase (EC 1.15.1.1), encoded by SOD1. added after new annotation (PR #142) | rxnDirection curated (PR #227)

Transport [m, v]
- Zn(2+) [mitochondrion] ⇌ Zn(2+) [vacuole]. Zinc transporter YKE4, encoded by ZRC1 or COT1. added after new annotation (PR #142)

Other
- NADP(+) + (S)-benzoin ⇌ H+ + NADPH + benzil in the cytoplasm. Benzil reductase ((S)-benzoin forming) IRC24 (EC 1.1.1.320) (Increased recombination centers protein 24), encoded by IRC24. added after new annotation (PR #142)

Ascorbate and aldarate metabolism
- 2 H2O + NAD + D-Glucuronolactone → 3 H+ + NADH + D-Glucarate in the cytoplasm. D-Glucuronolactone:NAD+ oxidoreductase (EC 1.2.1.3), encoded by HFD1. added after new annotation (PR #142) | rxnDirection curated (PR #227)
- H2O + NAD + 4-Trimethylammoniobutanal ⇌ 2 H+ + NADH + 4-Trimethylammoniobutanoate in the cytoplasm. 4-Trimethylammoniobutanal:NAD+ 1-oxidoreductase; 4-Trimethylammoniobutanal:NAD+ oxidoreductase (EC 1.2.1.3), encoded by HFD1. added after new annotation (PR #142) | model.S(601,3658) curated (PR #222)

Insect hormone biosynthesis
- H2O + NAD + 2-trans,6-trans-Farnesal ⇌ 2 H+ + NADH + Farnesoic acid in the cytoplasm. farnesal:NAD+ oxidoreductase (EC 1.2.1.3), encoded by HFD1. added after new annotation (PR #142) | model.S(601,3668) curated (PR #222)

Taurine and hypotaurine metabolism
- H2O + cysteamine S-phosphate → phosphate + cysteamine in the cytoplasm. alkaline phosphatase (EC 3.1.3.-), no gene assigned. added after the Biolog update (PR #149); rhea:37251;cysteamine S-phosphate_P Source
- oxygen + cysteamine → H+ + hypotaurine in the cytoplasm. Cysteamine:oxygen oxidoreductase (EC 1.13.11.19), no gene assigned. added after the Biolog update (PR #149); rhea:14409;cysteamine S-phosphate_P Source